Pentose phosphate pathway in Arthrobacter sp. FB24
Subsystem of Arthrobacter_sp._FB24_SEED_model (yw595/SEED), a genome-scale metabolic model of Arthrobacter sp. FB24. It holds 18 reactions and 30 genes.
The model file names no subsystems; reactions are grouped by the subsystem or pathway that their identifiers have in BiGG, VMH, KEGG or MetaCyc, so a group may be only a fragment of its pathway.

1. D-gluconate hydro-lyase (rxn01121), EC 4.2.1.39
   GLCN → H2O + 2-keto-3-deoxygluconate  (cytosol)
   Genes: peg.2261

2. ATP:2-dehydro-3-deoxy-D-gluconate 6-phosphotransferase (rxn01123), EC 2.7.1.178, 2.7.1.45
   ATP + 2-keto-3-deoxygluconate ⇌ ADP + 2-Keto-3-deoxy-6-phosphogluconate  (cytosol)
   Genes: peg.2226

3. 2-dehydro-3-deoxy-D-gluconate-6-phosphate (rxn03884), EC 4.1.2.-, 4.1.2.14
   2-Keto-3-deoxy-6-phosphogluconate ⇌ Pyruvate + Glyceraldehyde3-phosphate  (cytosol)
   Genes: (peg.2169) or (peg.2227)

4. Sedoheptulose-7-phosphate:D-glyceraldehyde-3-phosphate (rxn01200), EC 2.2.1.1
   Glyceraldehyde3-phosphate + Sedoheptulose7-phosphate ⇌ ribose-5-phosphate + D-Xylulose5-phosphate  (cytosol)
   Genes: (peg.4389 and peg.4390) or (peg.2155 and peg.2156) or (peg.2463)

5. ATP:D-ribose-5-phosphate pyrophosphotransferase (rxn00770), EC 2.7.6.1
   ATP + ribose-5-phosphate ⇌ AMP + PRPP  (cytosol)
   Genes: peg.1566

6. D-Ribose-5-phosphate ketol-isomerase (rxn00777), EC 5.3.1.6
   ribose-5-phosphate ⇌ D-Ribulose5-phosphate  (cytosol)
   Genes: (peg.2779) or (peg.4384) or (peg.1230)

7. D-arabino-3-Hexulose 6-phosphate formaldehyde-lyase (rxn03643), EC 4.1.2.-
   Formaldehyde + D-Ribulose5-phosphate ⇌ D-arabino-6-Phospho-hex-3-ulose  (cytosol)
   Genes: peg.4132

8. D-Ribulose-5-phosphate 3-epimerase (rxn01116), EC 5.1.3.1
   D-Ribulose5-phosphate ⇌ D-Xylulose5-phosphate  (cytosol)
   Genes: peg.2035

9. D-Xylulose 5-phosphate D-glyceraldehyde-3-phosphate-lyase (rxn01187), EC 4.1.2.9
   Phosphate + H+ + D-Xylulose5-phosphate → H2O + Glyceraldehyde3-phosphate + Acetylphosphate  (cytosol)
   Genes: peg.490

10. Sedoheptulose-7-phosphate:D-glyceraldehyde-3-phosphate (rxn01333), EC 2.2.1.2
   Glyceraldehyde3-phosphate + Sedoheptulose7-phosphate ⇌ D-fructose-6-phosphate + D-Erythrose4-phosphate  (cytosol)
   Genes: peg.2462

11. 2-Deoxy-D-ribose-5-phosphate acetaldehyde-lyase (rxn00784), EC 4.1.2.4
   deoxyribose-5-phosphate ⇌ Acetaldehyde + Glyceraldehyde3-phosphate  (cytosol)
   Genes: peg.1598

12. ATP:D-ribose 5-phosphotransferase (rxn00772), EC 2.7.1.15
   ATP + D-Ribose ⇌ ADP + ribose-5-phosphate  (cytosol)
   Genes: (peg.429) or (peg.1352)

13. D-Gluconate:(acceptor) 2-oxidoreductase (rxn01279), EC 1.1.99.3
   FAD + GLCN ⇌ 2-Dehydro-D-gluconate + FADH2  (cytosol)
   Genes: (peg.2282) or (peg.2219)

14. beta-D-Glucose-6-phosphate:NADP+ 1-oxoreductase (rxn01975), EC 1.1.1.49
   NADP + beta-D-Glucose 6-phosphate ⇌ NADPH + H+ + 6-phospho-D-glucono-1-5-lactone  (cytosol)
   Genes: (peg.2460) or (peg.2864)

15. 6-Phospho-D-glucono-1,5-lactone lactonohydrolase (rxn01476), EC 3.1.1.31
   H2O + 6-phospho-D-glucono-1-5-lactone ⇌ H+ + 6-Phospho-D-gluconate  (cytosol)
   Genes: peg.2458

16. 6-Phospho-D-gluconate:NADP+ 2-oxidoreductase (decarboxylating) (rxn01115), EC 1.1.1.351, 1.1.1.44
   NADP + 6-Phospho-D-gluconate → NADPH + CO2 + D-Ribulose5-phosphate  (cytosol)
   Genes: (peg.2822) or (peg.345)

17. ATP:D-Gluconate 6-phosphotransferase (rxn01275), EC 2.7.1.12
   ATP + GLCN ⇌ ADP + 6-Phospho-D-gluconate  (cytosol)
   Genes: (peg.3944) or (peg.840) or (peg.845)

18. Deoxyribokinase (rxn01987), EC 2.7.1.15
   ADP + deoxyribose-5-phosphate ⇌ ATP + Thyminose  (cytosol)
   Genes: (peg.429) or (peg.1352)

Genes: peg.2261, peg.2282, peg.2219, peg.4389, peg.4390, peg.2155, peg.2156, peg.2463, peg.490, peg.1566, peg.4132, peg.2462, peg.2035, peg.2779, peg.4384, peg.1230, peg.1598, peg.2460, peg.2864, peg.429, peg.1352, peg.2822, peg.345, peg.3944, peg.840, peg.845, peg.2169, peg.2227, peg.2458, peg.2226